D-Alanine metabolism in Listeria monocytogenes serotype 1/2a str. 02-5993
Subsystem of 1196180.3 (emmamglass/PATHGENN), a genome-scale metabolic model of Listeria monocytogenes serotype 1/2a str. 02-5993. It holds 4 reactions and 7 genes.
The model file names no subsystems; reactions are grouped by the subsystem or pathway that their identifiers have in BiGG, VMH, KEGG or MetaCyc, so a group may be only a fragment of its pathway.
Gene identifiers with a prefix, such as rrs:RoseRS_2559, appear to be sequence matches in KEGG and can belong to other species.

1. ALAR, EC 5.1.1.1
   L-Alanine <=> D-Alanine  (cytosol)
   Genes: rrs:RoseRS_2559 or lmn:LM5578_0966

2. D-Alanine:poly(ribitol phosphate) ligase (AMP-forming), EC 6.1.1.13
   D-Alanine + (Ribitol phosphate)n + ATP <=> O-D-Alanyl-poly(ribitol phosphate) + PPi + AMP + H+  (cytosol)
   Genes: lmt:LMRG_02073 or lmo:lmo0972

3. D-Alanine Aminotransferase, EC 2.6.1.21
   2-Oxoglutarate + D-Alanine <=> D-Glutamate + Pyruvate  (cytosol)
   Genes: lmn:LM5578_1766

4. ALAALAr, EC 6.3.2.4
   ATP + 2 D-Alanine => ADP + Phosphate + H+ + Ala-Ala  (cytosol)
   Genes: lmn:LM5578_0934 or emt:CPZ25_010890

Genes: lmt:LMRG_02073, lmo:lmo0972, rrs:RoseRS_2559, lmn:LM5578_0966, lmn:LM5578_1766, lmn:LM5578_0934, emt:CPZ25_010890